One subsystem of Gut microbiome atlas model msp_1155, a genome-scale metabolic model of Bifidobacterium angulatum (metagenomic species pangenome msp_1155): 9 reactions.
The model file names no subsystems; reactions are grouped by the subsystem or pathway that their identifiers have in BiGG, VMH, KEGG or MetaCyc, so a group may be only a fragment of its pathway.

1. D-Glucitol:NAD+ 2-oxidoreductase, EC 1.1.1.14, 1.1.1.15
   NAD + Sorbitol ⇌ NADH + H+ + D-Fructose  (cytosol)

2. D-Mannose 6-phosphate 1,6-phosphomutase, EC 5.4.2.8
   D-mannose-6-phosphate ⇌ D-Mannose1-phosphate  (cytosol)

3. GTP:alpha-D-mannose-1-phosphate guanylyltransferase, EC 2.7.7.13
   GTP + D-Mannose1-phosphate ⇌ PPi + GDP-mannose  (cytosol)

4. L-Rhamnulose-1-phosphate lactaldehyde-lyase, EC 4.1.2.19
   L-Rhamnulose 1-phosphate ⇌ Glycerone-phosphate + L-Lactaldehyde  (cytosol)

5. D-Fructose 1-phosphate D-glyceraldehyde-3-phosphate-lyase, EC 4.1.2.13
   D-fructose-1-phosphate → Glycerone-phosphate + D-Glyceraldehyde  (cytosol)

6. ATP:D-fructose-6-phosphate 2-phosphotransferase, EC 2.7.1.105
   ATP + D-fructose-6-phosphate → ADP + D-Fructose 2,6-bisphosphate  (cytosol)

7. L-Fucose ketol-isomerase, EC 5.3.1.25
   L-Fucose ⇌ L-Fuculose  (cytosol)

8. GDP-L-fucose:NADP+ 4-oxidoreductase (3,5-epimerizing), EC 1.1.1.271
   NADPH + H+ + GDP-4-dehydro-D-rhamnose → NADP + GDP-L-fucose  (cytosol)

9. Protein-N(pai)-phosphohistidine:sugar N(pai)-phosphotransferase, EC 2.7.1.69
   H+ + D-Mannitol + Protein N-pros-phosphohistidine → D-mannitol-1-phosphate + Protein histidine  (cytosol)

Subsystem: Fructose and mannose metabolism